AGORA 1.03 Enterococcus sp. 7L76: Nucleotide interconversion
Organism: Enterococcus sp. 7L76
69 reactions and 34 genes.

1. 2,3-Cyclic UMP 3-nucleotidohydrolase (23PDE2)
   2,3-cyclic UMP(1-) + H2O -> 3-UMP(2-) + H+  (cytosol)
   Genes: 657310.3.peg.1906 or 657310.3.peg.2675

2. 2,3-Cyclic CMP 3-nucleotidohydrolase (23PDE4)
   2,3-Cyclic CMP + H2O -> 3-cmp + H+  (cytosol)
   Genes: 657310.3.peg.1906 or 657310.3.peg.2675

3. 2,3-Cyclic AMP 3-nucleotidohydrolase (23PDE7)
   2,3-Cyclic AMP + H2O -> 3-AMP(2-) + H+  (cytosol)
   Genes: 657310.3.peg.1906 or 657310.3.peg.2675

4. 2,3-Cyclic GMP 3-nucleotidohydrolase (23PDE9)
   2,3-Cyclic GMP + H2O -> 3-GMP + H+  (cytosol)
   Genes: 657310.3.peg.1906 or 657310.3.peg.2675

5. Adenylate Kinase (ADK1), EC 2.7.4.3
   AMP + ATP <-> 2 ADP  (cytosol)
   Genes: 657310.3.peg.798

6. Adentylate Kinase (GTP) (ADK3), EC 2.7.4.10, 2.7.4.4
   AMP + GTP <-> ADP + GDP  (cytosol)
   Genes: 657310.3.peg.798

7. Adenylate Cyclase (ADNCYC), EC 4.6.1.1
   ATP -> 3,5-cyclic AMP(1-) + Diphosphate  (cytosol)
   Genes: 657310.3.peg.982

8. ADPribose Diphosphatase (ADPRDP), EC 3.6.1.13
   ADPribose + H2O -> AMP + 2 H+ + alpha-D-Ribose 5-phosphate  (cytosol)
   Genes: 657310.3.peg.1004

9. 3, 5-Bisphosphate Nucleotidase (BPNT), EC 3.1.3.7, 3.1.3.97
   H2O + adenosine 3,5-bismonophosphate(4-) -> AMP + phosphate  (cytosol)

10. ATPcytidine 5-Phosphotransferase (CYTDK1), EC 2.7.1.213, 2.7.1.48
   ATP + Cytidine -> ADP + CMP + H+  (cytosol)
   Genes: 657310.3.peg.1481

11. cytidine kinase (GTP) (CYTDK2), EC 2.7.1.213, 2.7.1.48
   Cytidine + GTP -> CMP + GDP + H+  (cytosol)
   Genes: 657310.3.peg.1481

12. Cytidylate Kinase (CMP) (CYTK1), EC 2.7.4.14, 2.7.4.25
   ATP + CMP <-> ADP + CDP  (cytosol)
   Genes: 657310.3.peg.2809

13. adenylate kinase (CTP) (ADK5)
   AMP + CTP <-> ADP + CDP  (cytosol)
   Genes: 657310.3.peg.798

14. Nucleoside-Diphosphate Kinase (ATP:CDP) (NDPK3), EC 2.7.4.6
   ATP + CDP <-> ADP + CTP  (cytosol)
   Genes: 657310.3.peg.2294

15. ribonucleoside-triphosphate reductase (CTP) (RNTR3), EC 1.17.4.2
   CTP + Reduced thioredoxin -> dCTP + H2O + Oxidized thioredoxin  (cytosol)
   Genes: 657310.3.peg.1061

16. adenylate kinase (dCTP) (ADK8)
   AMP + dCTP <-> ADP + dCDP  (cytosol)
   Genes: 657310.3.peg.798

17. Cytidylate Kinase (dCMP) (CYTK2), EC 2.7.4.13, 2.7.4.14, 2.7.4.25
   ATP + dCMP <-> ADP + dCDP  (cytosol)
   Genes: 657310.3.peg.2809

18. Nucleoside-Diphosphate Kinase (ATP:dCDP) (NDPK7), EC 2.7.4.6
   ATP + dCDP <-> ADP + dCTP  (cytosol)
   Genes: 657310.3.peg.2294

19. Ribonucleoside-Diphosphate Reductase (CDP) (RNDR3), EC 1.17.4.1
   CDP + Reduced thioredoxin -> dCDP + H2O + Oxidized thioredoxin  (cytosol)
   Genes: 657310.3.peg.1755 and 657310.3.peg.1756 and 657310.3.peg.1757 and 657310.3.peg.1758 and 657310.3.peg.2748

20. Deoxyuridine Kinase (ATP:Deoxyuridine) (DURIK1), EC 2.7.1.145, 2.7.1.21
   ATP + Deoxyuridine -> ADP + dUMP + H+  (cytosol)
   Genes: 657310.3.peg.849

21. Thymidylate Synthase (TMDS), EC 2.1.1.45
   dUMP + 5,10-Methylenetetrahydrofolate -> 7,8-Dihydrofolate + dTMP  (cytosol)
   Genes: 657310.3.peg.2838

22. DTMP Kinase (DTMPK), EC 2.7.4.12, 2.7.4.13, 2.7.4.9
   ATP + dTMP -> ADP + dTDP  (cytosol)
   Genes: 657310.3.peg.1072

23. adenylate kinase (dTTP) (ADK10)
   AMP + dTTP <-> ADP + dTDP  (cytosol)
   Genes: 657310.3.peg.798

24. Nucleoside-Diphosphate Kinase (ATP:dTDP) (NDPK4), EC 2.7.4.6
   ATP + dTDP <-> ADP + dTTP  (cytosol)
   Genes: 657310.3.peg.2294

25. ATP:dUMP Phosphotransferase (URIDK3)
   ATP + dUMP <-> ADP + dUDP  (cytosol)
   Genes: 657310.3.peg.655

26. adenylate kinase (dUTP) (ADK11)
   AMP + dUTP <-> ADP + dUDP  (cytosol)
   Genes: 657310.3.peg.798

27. Nucleoside-Diphosphate Kinase (ATP:dUDP) (NDPK6), EC 2.7.4.6
   ATP + dUDP <-> ADP + dUTP  (cytosol)
   Genes: 657310.3.peg.2294

28. Deoxyuridine Phosphorylase (DURIPP), EC 2.4.2.1, 2.4.2.2, 2.4.2.3
   Deoxyuridine + phosphate <-> 2-Deoxy-D-ribose 1-phosphate + uracil  (cytosol)
   Genes: 657310.3.peg.632 or (657310.3.peg.760 and 657310.3.peg.761)

29. Nucleoside-Diphosphate Kinase (ATP:GDP) (NDPK1), EC 2.7.4.6
   ATP + GDP <-> ADP + GTP  (cytosol)
   Genes: 657310.3.peg.2294

30. Nucleoside-Diphosphate Kinase (ATP:UDP) (NDPK2), EC 2.7.4.6
   ATP + UDP <-> ADP + UTP  (cytosol)
   Genes: 657310.3.peg.2294

31. CTP Synthase (NH3) (CTPS1), EC 6.3.4.2
   ATP + Ammonium + UTP -> ADP + CTP + 2 H+ + phosphate  (cytosol)
   Genes: 657310.3.peg.2380

32. UTPcytidine 5-phosphotransferase (CYTDK4)
   Cytidine + UTP -> CMP + H+ + UDP  (cytosol)
   Genes: 657310.3.peg.1481

33. ribonucleoside-triphosphate reductase (UTP) (RNTR4), EC 1.17.4.2
   Reduced thioredoxin + UTP -> dUTP + H2O + Oxidized thioredoxin  (cytosol)
   Genes: 657310.3.peg.1061

34. Uridine triphosphate:AMP phosphotransferase (UTPATPT)
   AMP + UTP <-> ADP + UDP  (cytosol)
   Genes: 657310.3.peg.798

35. 5-Nucleotidase (AMP) (NTD7), EC 3.1.3.5
   AMP + H2O -> Adenosine + phosphate  (cytosol)
   Genes: 657310.3.peg.2675

36. Purine-Nucleoside Phosphorylase (Adenosine) (PUNP1), EC 2.4.2.1
   Adenosine + phosphate <-> Adenine + alpha-D-Ribose 1-phosphate  (cytosol)
   Genes: 657310.3.peg.760 and 657310.3.peg.761

37. adenine deaminase (ADD), EC 3.5.4.2
   Adenine + H2O + H+ -> Hypoxanthine + Ammonium  (cytosol)
   Genes: 657310.3.peg.2480

38. hypoxanthine dehydrogenase (HXAND), EC 1.17.1.4
   H2O + Hypoxanthine + NAD+ -> H+ + NADH + Xanthine  (cytosol)
   Genes: 657310.3.peg.863

39. Purine-Nucleoside Phosphorylase (Xanthosine) (PUNP7), EC 2.4.2.-, 2.4.2.1
   phosphate + xanthosine <-> alpha-D-Ribose 1-phosphate + Xanthine  (cytosol)
   Genes: 657310.3.peg.760 and 657310.3.peg.761

40. Ribonucleoside-Diphosphate Reductase (ADP) (RNDR1), EC 1.17.4.1
   ADP + Reduced thioredoxin -> dADP + H2O + Oxidized thioredoxin  (cytosol)
   Genes: 657310.3.peg.1755 and 657310.3.peg.1756 and 657310.3.peg.1757 and 657310.3.peg.1758 and 657310.3.peg.2748

41. adenylate kinase (dATP) (ADK7)
   AMP + dATP <-> ADP + dADP  (cytosol)
   Genes: 657310.3.peg.798

42. guanylate kinase (GMPdATP) (GK2), EC 2.7.4.8
   dATP + GMP <-> dADP + GDP  (cytosol)
   Genes: 657310.3.peg.2110 or 657310.3.peg.886

43. Nucleoside-Diphosphate Kinase (ATP:dADP) (NDPK8), EC 2.7.4.6
   ATP + dADP <-> ADP + dATP  (cytosol)
   Genes: 657310.3.peg.2294

44. ATP:AMP Phosphotransferase Ec:2.7.4.11 (r0345)
   ATP + dAMP(2-) <-> ADP + dADP  (cytosol)
   Genes: 657310.3.peg.798

45. Ribonucleoside-Diphosphate Reductase (GDP) (RNDR2), EC 1.17.4.1
   GDP + Reduced thioredoxin -> dGDP + H2O + Oxidized thioredoxin  (cytosol)
   Genes: 657310.3.peg.1755 and 657310.3.peg.1756 and 657310.3.peg.1757 and 657310.3.peg.1758 and 657310.3.peg.2748

46. adenylate kinase (dGTP) (ADK9)
   AMP + dGTP <-> ADP + dGDP  (cytosol)
   Genes: 657310.3.peg.798

47. Deoxyguanylate Kinase (dGMP:ATP) (DGK1), EC 2.7.4.12, 2.7.4.13, 2.7.4.8
   ATP + dGMP <-> ADP + dGDP  (cytosol)
   Genes: 657310.3.peg.2110 or 657310.3.peg.886

48. Nucleoside-Diphosphate Kinase (ATP:dGDP) (NDPK5), EC 2.7.4.6
   ATP + dGDP <-> ADP + dGTP  (cytosol)
   Genes: 657310.3.peg.2294

49. Nucleoside triphosphate tripolyhydrolase (NTPTP1), EC 3.1.5.1
   dGTP + H2O -> Deoxyguanosine + triphosphate(5-)  (cytosol)
   Genes: 657310.3.peg.311

50. ATP:Deoxyguanosine 5-Phosphotransferase (r0456)
   ATP + Deoxyguanosine -> ADP + dGMP + H+  (cytosol)
   Genes: 657310.3.peg.1580

51. 5-Nucleotidase (dGMP) (NTD8), EC 3.1.3.5, 3.1.3.89
   dGMP + H2O -> Deoxyguanosine + phosphate  (cytosol)
   Genes: 657310.3.peg.2675

52. adenylate kinase (Inorganic triphosphate) (ADK2), EC 2.7.4.3
   AMP + triphosphate(5-) <-> ADP + Diphosphate  (cytosol)
   Genes: 657310.3.peg.798

53. Ribonucleoside-Diphosphate Reductase (UDP) (RNDR4), EC 1.17.4.1
   Reduced thioredoxin + UDP -> dUDP + H2O + Oxidized thioredoxin  (cytosol)
   Genes: 657310.3.peg.1755 and 657310.3.peg.1756 and 657310.3.peg.1757 and 657310.3.peg.1758 and 657310.3.peg.2748

54. ribonucleoside-triphosphate reductase (ATP) (RNTR1), EC 1.17.4.2
   ATP + Reduced thioredoxin -> dATP + H2O + Oxidized thioredoxin  (cytosol)
   Genes: 657310.3.peg.1061

55. ribonucleoside-triphosphate reductase (GTP) (RNTR2), EC 1.17.4.2
   GTP + Reduced thioredoxin -> dGTP + H2O + Oxidized thioredoxin  (cytosol)
   Genes: 657310.3.peg.1061

56. Thymidine Kinase (ATP:Thymidine) (TMDK1), EC 2.7.1.145, 2.7.1.21
   ATP + Thymidine -> ADP + dTMP + H+  (cytosol)
   Genes: 657310.3.peg.849

57. UMP Kinase (UMPK), EC 2.7.4.14, 2.7.4.22, 2.7.4.4
   ATP + UMP <-> ADP + UDP  (cytosol)
   Genes: 657310.3.peg.655

58. Adenylosuccinate Synthase (ADSS), EC 6.3.4.4
   L-aspartate(1-) + GTP + IMP -> N6-(1,2-Dicarboxyethyl)-AMP + GDP + 2 H+ + phosphate  (cytosol)
   Genes: 657310.3.peg.2498

59. ITPcytidine 5-phosphotransferase (CYTDK3)
   Cytidine + ITP(3-) -> CMP + H+ + IDP(3-)  (cytosol)
   Genes: 657310.3.peg.2809

60. Nucleoside-Diphosphate Kinase (ATP:IDP) (NDPK9), EC 2.7.4.6
   ATP + IDP(3-) <-> ADP + ITP(3-)  (cytosol)
   Genes: 657310.3.peg.2294

61. Deoxyadenosine Deaminase (DADA), EC 3.5.4.4
   2-deoxyadenosine + H2O + H+ -> Deoxyinosine + Ammonium  (cytosol)
   Genes: 657310.3.peg.630

62. Deoxyadenosine Kinase (DADNK), EC 2.7.1.145, 2.7.1.74, 2.7.1.76
   ATP + 2-deoxyadenosine -> ADP + dAMP(2-) + H+  (cytosol)
   Genes: 657310.3.peg.1580

63. 5-Nucleotidase (dAMP) (NTD6), EC 3.1.3.5, 3.1.3.89
   dAMP(2-) + H2O -> 2-deoxyadenosine + phosphate  (cytosol)
   Genes: 657310.3.peg.2675

64. Guanylate Kinase (GMP:ATP) (GK1), EC 2.7.4.8
   ATP + GMP <-> ADP + GDP  (cytosol)
   Genes: 657310.3.peg.2110 or 657310.3.peg.886

65. GMP Reductase (GMPR), EC 1.7.1.7
   GMP + 2 H+ + NADPH -> IMP + NADP+ + Ammonium  (cytosol)
   Genes: 657310.3.peg.684

66. IMP Dehydrogenase (IMPD), EC 1.1.1.205
   H2O + IMP + NAD+ -> H+ + NADH + Xanthosine 5-phosphate  (cytosol)
   Genes: 657310.3.peg.2315

67. GMP Synthase (GMPS2), EC 6.3.5.2
   ATP + L-glutamine + H2O + Xanthosine 5-phosphate -> AMP + L-glutamate(1-) + GMP + 2 H+ + Diphosphate  (cytosol)
   Genes: 657310.3.peg.294 or 657310.3.peg.626

68. 5-Nucleotidase (GMP) (NTD9), EC 3.1.3.5
   GMP + H2O -> Guanosine + phosphate  (cytosol)
   Genes: 657310.3.peg.2675

69. 5-Nucleotidase (XMP) (NTD10), EC 3.1.3.5
   H2O + Xanthosine 5-phosphate -> phosphate + xanthosine  (cytosol)
   Genes: 657310.3.peg.2675

Genes: 657310.3.peg.1906, 657310.3.peg.2675, 657310.3.peg.2480, 657310.3.peg.798, 657310.3.peg.982, 657310.3.peg.1004, 657310.3.peg.2498, 657310.3.peg.2380, 657310.3.peg.1481, 657310.3.peg.2809, 657310.3.peg.630, 657310.3.peg.1580, 657310.3.peg.2110, 657310.3.peg.886, 657310.3.peg.1072, 657310.3.peg.849, 657310.3.peg.632, 657310.3.peg.760, 657310.3.peg.761, 657310.3.peg.684, 657310.3.peg.294, 657310.3.peg.626, 657310.3.peg.863, 657310.3.peg.2315, 657310.3.peg.2294, 657310.3.peg.311, 657310.3.peg.1755, 657310.3.peg.1756, 657310.3.peg.1757, 657310.3.peg.1758, 657310.3.peg.2748, 657310.3.peg.1061, 657310.3.peg.2838, 657310.3.peg.655